One subsystem of blankName (saracardoso/Metabolic_Models), a genome-scale metabolic model of Homo sapiens: 17 reactions and 27 genes.

1. MAR00454, EC 2.7.1.28
   ATP + glyceraldehyde => ADP + GAP + H+  (cytosol)
   Evidence: PMID 12125098

2. MAR04315, EC 1.1.1.14
   D-glucitol + NAD+ <=> fructose + H+ + NADH  (cytosol)
   Genes: SORD

3. MAR04319, EC 2.7.1.1
   ATP + fructose => ADP + fructose-6-phosphate + H+  (cytosol)
   Genes: HKDC1 or HK1 or HK2 or HK3
   Evidence: PMID 16906315, 7061426, 7150652, 8717435 Closed in the default model.

4. MAR04297, EC 2.7.1.105
   ATP + fructose-6-phosphate => ADP + fructose-2,6-bisphosphate + H+  (cytosol)
   Genes: PFKFB4 or PFKFB2 or PFKFB1 or PFKFB3
   Evidence: PMID 7506254, 7688733 Closed in the default model.

5. MAR04706, EC 3.1.3.46, 3.1.3.11
   fructose-2,6-bisphosphate + H2O => fructose-6-phosphate + Pi  (cytosol)
   Genes: TIGAR or DLX4 or PFKFB4 or PFKFB2 or PFKFB1 or PFKFB3
   Evidence: PMID 11245921, 12379646, 15170386, 15581487, 16316985, 2837207 Closed in the default model.

6. MAR04383, EC 5.3.1.8
   fructose-6-phosphate <=> mannose-6-phosphate  (cytosol)
   Genes: MPI
   Evidence: PMID 10571009, 12231825, 15033941, 2085314, 7702210, 8381960

7. MAR04385, EC 5.4.2.8
   mannose-6-phosphate => mannose-1-phosphate  (cytosol)
   Genes: POLR3H or PMM1 or PMM2
   Evidence: PMID 10593562, 12889654, 15361947

8. MAR04386, EC 2.7.7.22, 2.7.7.13
   GDP + H+ + mannose-1-phosphate => GDP-mannose + Pi  (cytosol)
   Genes: GMPPA or RNF123 or GMPPB or AMIGO3
   Evidence: PMID 13876695

9. MAR04399, EC 4.2.1.47
   GDP-mannose => GDP-4-dehydro-6-deoxy-D-mannose + H2O  (cytosol)
   Genes: GMDS
   Evidence: PMID 9893952

10. MAR04400, EC 1.1.1.271
   GDP-4-dehydro-6-deoxy-D-mannose + H+ + NADH => GDP-L-fucose + NAD+  (cytosol)
   Genes: GFUS
   Evidence: PMID 10410995, 2428310, 9603974

11. MAR04401, EC 2.7.7.30
   GDP-L-fucose + PPi <=> GTP + H+ + L-fucose-1-phosphate  (cytosol)
   Genes: TNNI3K or FPGT or FPGT-TNNI3K
   Evidence: PMID 5646162, 6251080

12. MAR04402, EC 2.7.1.52
   6-deoxy-L-galactose + ATP <=> ADP + H+ + L-fucose-1-phosphate  (cytosol)
   Genes: FCSK
   Evidence: PMID 12056818, 12413479

13. MAR08768, EC 1.1.1.271
   GDP-4-dehydro-6-deoxy-D-mannose + H+ + NADPH => GDP-L-fucose + NADP+  (cytosol)
   Genes: GFUS

14. MAR04387, EC 2.7.7.13
   GTP + H+ + mannose-1-phosphate => GDP-mannose + PPi  (cytosol)
   Genes: GMPPA or GMPPB or AMIGO3
   Evidence: PMID 10025667, 8549746, 9451026 Closed in the default model.

15. MAR04316, EC 1.1.1.21
   D-glucitol + NADP+ => glucose + H+ + NADPH  (cytosol)
   Genes: AKR1B1 or AKR1B10 Closed in the default model.

16. Aldehyde Reductase, EC 1.1.1.21
   D-glucitol + NAD+ <=> glucose + H+ + NADH  (cytosol)
   Evidence: PMID 9537432

17. MAR04490, EC 2.7.1.1
   ATP + mannose => ADP + H+ + mannose-6-phosphate  (cytosol)
   Genes: HKDC1 or HK1 or HK2 or HK3
   Evidence: PMID 16906315, 7061426, 7150652, 8717435 Closed in the default model.

Subsystem: Fructose and mannose metabolism